eciCG875 (xueliang20/MPECMM), a genome-scale metabolic model of Corynebacterium glutamicum ATCC 13032: subsystems with one or two reactions
The model file names no subsystems; reactions are grouped by the subsystem or pathway that their identifiers have in BiGG, VMH, KEGG or MetaCyc, so a group may be only a fragment of its pathway.

Biomass
- 47.7 ATP + 47.7 H2O + 0.098705 arabino + 0.01039 DNA + 0.05195 RNA c + 0.098705 peptid + 0.10598 mycoli + 0.029092 phosph + 0.54028 protein + 0.002679 soluble-pool + 0.062224 ions => 47.7 H+ + 47.7 ADP + 47.7 Phosphate + Biomass: total in the cytosol. cgl biomass objective function (ATCC13032), no gene assigned.

Fatty acid biosynthesis
- Acetyl-CoA + carboxybiotin-carboxyl-carrier protein => Malonyl-CoA + Holo-[carboxylase] in the cytosol. Acetyl-CoA carboxylase, no gene assigned. Closed in the default model.
- ATP + H2O + CO2 + Holo-[carboxylase] => 2 H+ + ADP + Phosphate + carboxybiotin-carboxyl-carrier protein in the cytosol. Biotin carboxylase (EC 6.3.4.14, 6.4.1.1), no gene assigned.

Lipopolysaccharide Biosynthesis / Recycling
- (R)-3-Hydroxytetradecanoyl-[acyl-carrier protein] + UDP-3-O-(3-hydroxytetradecanoyl)-D-glucosamine => H+ + acyl carrier protein + UDP-2,3-bis(3-hydroxytetradecanoyl)glucosamine in the cytosol. UDP-3-O-(3-hydroxymyristoyl)glucosamine acyltransferase (EC 2.3.1.119), encoded by cg1578 or cg2472 or cg3050 or cg3163 or cg3200.
- (R)-3-Hydroxytetradecanoyl-[acyl-carrier protein] + UDP-N-acetyl-D-glucosamine => acyl carrier protein + UDP-3-O-(3-hydroxytetradecanoyl)-N-acetylglucosamine in the cytosol. UDP-N-acetylglucosamine acyltransferase (EC 2.3.1.129), encoded by cg1578 or cg2472 or cg3050 or cg3163 or cg3200.

Gluconeogenesis
- CoA + S-Acetyldihydrolipoamide => Acetyl-CoA + Dihydrolipoamide C8H17NOS2 in the cytosol. Pyruvate dehydrogenase (dihydrolipoamide) reversible (EC 2.3.1.12, 2.3.1.168), no gene assigned. Closed in the default model.
- CoA [cytosol] + S-Acetyldihydrolipoamide [cytosol] + 3.99163e-05 prot_Q8NNJ2 => Acetyl-CoA [cytosol] + Dihydrolipoamide C8H17NOS2 [cytosol]. Pyruvate dehydrogenase (dihydrolipoamide) reversible (EC 2.3.1.12, 2.3.1.168), no gene assigned.

Benzoate degradation
- CoA + 3-Oxoadipyl-CoA => Acetyl-CoA + Succinyl-CoA in the cytosol. 3-oxoadipyl-CoA thiolase (EC 2.3.1.16, 2.3.1.174), no gene assigned.

Aminosugars metabolism
- N-Acetyl-D-glucosamine 6-phosphate => N-Acetyl-D-glucosamine 1-phosphate in the cytosol. Phosphoacetylglucosamine mutase (EC 5.4.2.3), no gene assigned.

Pyruvate Met
- H2O + Acetyl phosphate => 2 H+ + Phosphate + Acetate in the cytosol. Acylphosphatase (2) (EC 3.6.1.7), no gene assigned. Closed in the default model.
- H2O [cytosol] + Acetyl phosphate [cytosol] + 4.74871e-07 prot_Q8NNW4 => 2 H+ [cytosol] + Phosphate [cytosol] + Acetate [cytosol]. Acylphosphatase (2) (EC 3.6.1.7), no gene assigned.

Vitamin B12 metabolism
- GTP + Adenosyl cobinamide => H+ + Adenosyl cobinamide phosphate + GDP in the cytosol. ADOCBIK2, no gene assigned. Closed in the default model.
- GTP [cytosol] + Adenosyl cobinamide [cytosol] + 0.000174956 prot_Q8NNJ9 => H+ [cytosol] + Adenosyl cobinamide phosphate [cytosol] + GDP [cytosol]. ADOCBIK2_No1, no gene assigned.

Coenzymes and prosthetic groups
- H2O + 5-amino-1-(5-phospho-D-ribosyl)imidazole => Phosphate + 0.5 O2 + Glycolaldehyde + 4-Amino-5-hydroxymethyl-2-methylpyrimidine in the cytosol. 4 amino 5 hydroxymethyl 2 methylpyrimidine synthetase, no gene assigned.

IMP Biosynthesis
- CO2 + 5-amino-1-(5-phospho-D-ribosyl)imidazole => H+ + 5-amino-1-(5-phospho-D-ribosyl)imidazole-4-carboxylate in the cytosol. Phosphoribosylaminoimidazole carboxylase (EC 4.1.1.21), no gene assigned.

1 2 Propanediol Catabolism
- H+ + NADH + Propanal => NAD+ + 1-Propanol in the cytosol. Alcohol dehydrogenase Propanal (EC 1.1.1.1, 1.1.1.2, 1.1.1.202), no gene assigned.

Redox Metabolism
- H2O + NAD+ + Formaldehyde => 2 H+ + NADH + Formate in the cytosol. Aldehyde dehydrogenase  formaldehyde  NAD (EC 1.2.1.46), no gene assigned.
- H2O + Formyl-CoA(4-) => H+ + CoA + Formate in the cytosol. Formyl coa hydrolase (EC 3.1.2.10), no gene assigned.

Sulfur metabolism
- H2O + NAD+ + Aminoacetaldehyde => 2 H+ + NADH + Glycine in the cytosol. Aminoacetaldehyde oxidation, no gene assigned.
- 5 H+ [cytosol] + 3 NADPH [cytosol] + Sulfite [cytosol] + 3.4444e-06 prot_Q8NLW9 => 3 H2O [cytosol] + 3 NADP+ [cytosol] + Hydrogen sulfide [cytosol]. SULRi_No1, no gene assigned.

Phenylalanine, tyrosine and tryptophan biosynthesis
- L-Arogenate => H2O + CO2 + L-Phenylalanine in the cytosol. L-Arogenate hydro-lyase (EC 4.2.1.51, 4.2.1.91), no gene assigned. Closed in the default model.
- L-Arogenate [cytosol] + 0.00132275 prot_P10341 => H2O [cytosol] + CO2 [cytosol] + L-Phenylalanine [cytosol]. L-Arogenate hydro-lyase (EC 4.2.1.51, 4.2.1.91), no gene assigned.

Starch and sucrose metabolism
- H2O + Cellobiose => 2 D-Glucose in the cytosol. Beta-glucosidase (EC 3.2.1.21, 3.2.1.74), no gene assigned. Closed in the default model.
- H2O [cytosol] + Cellobiose [cytosol] + 2.2175e-05 prot_Q8NTJ0 => 2 D-Glucose [cytosol]. Beta-glucosidase (EC 3.2.1.21, 3.2.1.74), no gene assigned.

Aromatic Compounds Degradation, Toluene Pathway
- O2 + Catechol => 2-Hydroxymuconate semialdehyde in the cytosol. Catechol 2 3 dioxygenase (EC 1.13.11.2), no gene assigned. Closed in the default model.
- O2 [cytosol] + Catechol [cytosol] + 4.40995e-07 prot_Q8NNU3 => 2-Hydroxymuconate semialdehyde [cytosol]. Catechol 2 3 dioxygenase (EC 1.13.11.2), no gene assigned.

Other Amino Acid Metabolism
- NAD+ + Choline C5H14NO => H+ + NADH + Betaine aldehyde in the cytosol. Choline dehydrogenase (EC 1.1.1, 1.1.1.1), no gene assigned.
- H+ + Ammonium hydroxide => H2O + Ammonium in the cytosol. NH4OH dissociation, no gene assigned.

Cysteine and methionine metabolism
- Hydrogen sulfide + O-Phospho-L-serine => Phosphate + L-Cysteine in the cytosol. CYST_II, no gene assigned. Closed in the default model.
- Hydrogen sulfide [cytosol] + O-Phospho-L-serine [cytosol] + 8.42601e-07 prot_Q8NML1 => Phosphate [cytosol] + L-Cysteine [cytosol]. CYST_II_No1, no gene assigned.

Pyrimidine metabolism
- H+ + H2O + CTP => Ammonium + UTP in the cytosol. DCTP deaminase (EC 3.5.4.13), no gene assigned.

Transport, Outer Membrane
- Dodecanoate (n-C12:0) [extracellular space] => Dodecanoate (n-C12:0) [cytosol]. Fatty acid (dodecanoate) transport via facilitated irreversible diffusion (extracellular to periplasm), no gene assigned.

Secondary transporters
- H+ [extracellular space] + 2-Dehydro-3-deoxy-D-gluconate [extracellular space] => H+ [cytosol] + 2-Dehydro-3-deoxy-D-gluconate [cytosol]. 2-dehydro-3-deoxy-D-gluconate transport via proton symport, reversible, no gene assigned.

UTP/CTP de novo Synthesis
- (S)-Dihydroorotate + Menaquinone 6 => Orotate + Menaquinol 6 in the cytosol. DHORD3 (EC 1.3.3.1), no gene assigned. Closed in the default model.
- (S)-Dihydroorotate [cytosol] + Menaquinone 6 [cytosol] + 1.7194e-06 prot_Q8NQC0 => Orotate [cytosol] + Menaquinol 6 [cytosol]. DHORD3 (EC 1.3.3.1), no gene assigned.

4 hydroxyphenylacetate catabolism
- H+ + NADH + O2 + 4-Hydroxyphenylacetate => H2O + NAD+ + 3-4-Dihydroxyphenylacetate in the cytosol. 4 hydroxyphenylacetate 3 monooxygenase nadh (EC 1.14.14.9), no gene assigned.
- O2 + 3-4-Dihydroxyphenylacetate => H+ + 2-Hydroxy-5-carboxymethylmuconate-Semialdehyde in the cytosol. 3 4 dihydroxyphenylacetate 2 3 dioxygenase (EC 1.13.11.15), no gene assigned.

Amino acid metabolism: Cysteine and Methionine metabolism
- S-Adenosyl-L-methionine + DNA => H+ + S-Adenosyl-L-homocysteine + DNA 5-methylcytosine in the cytosol. DNA (cytosine-5-)-methyltransferase (EC 2.1.1.37), no gene assigned.

Alternate Carbon, Ascorbate and Aldarate Metabolism
- H2O + NADP+ + 2 5 Dioxopentanoate C5H5O4 => 2 H+ + NADPH + 2-Oxoglutarate in the cytosol. Ketoglutarate semialdehyde dehydrogenase, no gene assigned. Closed in the default model.
- H2O [cytosol] + NADP+ [cytosol] + 2 5 Dioxopentanoate C5H5O4 [cytosol] + 2.59247e-05 prot_Q8NT58 => 2 H+ [cytosol] + NADPH [cytosol] + 2-Oxoglutarate [cytosol]. Ketoglutarate semialdehyde dehydrogenase, no gene assigned.

Amino acid metabolism: Valine, Leucine and Isoleucine biosynthesis
- NAD+ + D-erythro-3-Methylmalate => NADH + CO2 + 2-Oxobutanoate in the cytosol. D-erythro-3-methylmalate: NAD oxidoreductase, no gene assigned. Closed in the default model.
- NAD+ [cytosol] + D-erythro-3-Methylmalate [cytosol] + 8.12991e-06 prot_P94631 => NADH [cytosol] + CO2 [cytosol] + 2-Oxobutanoate [cytosol]. D-erythro-3-methylmalate: NAD oxidoreductase, no gene assigned.

Energy Metabolism
- Menaquinone 8 + FADH2 => Menaquinol 8 + FAD in the cytosol. Menaquinone:FAD oxidoreductase, no gene assigned.

Methane metabolism
- NAD+ + Formate => NADH + CO2 in the cytosol. Formate dehydrogenase (EC 1.2.1.2), no gene assigned.

Glyoxylate and dicarboxylate metabolism
- Glyoxylate + H2O + NAD+ => 2 H+ + NADH + Oxalate in the cytosol. Glyoxylate oxidase, no gene assigned.

Cofactor biosynthesis: Thiamine (B1)
- O2 + Glycine => Hydrogen peroxide + Iminoglycine in the cytosol. Glycine oxidase (ThiO), no gene assigned. Closed in the default model.
- O2 [cytosol] + Glycine [cytosol] + 0.000103355 prot_Q8NNY8 => Hydrogen peroxide [cytosol] + Iminoglycine [cytosol]. Glycine oxidase (ThiO), no gene assigned.

Cell wall
- H2O + Chitobiose C16H28N2O11 => 2 N-Acetyl-D-glucosamine in the cytosol. Hexosaminidase (EC 3.2.1.52), no gene assigned. Closed in the default model.
- H2O [cytosol] + Chitobiose C16H28N2O11 [cytosol] + 7.09674e-06 prot_Q8NLT5 => 2 N-Acetyl-D-glucosamine [cytosol]. Hexosaminidase (EC 3.2.1.52), no gene assigned.

Fatty acid elongation
- Acetyl-CoA + 20 H+ + 7 Malonyl-CoA + 14 NADPH => 6 H2O + 8 CoA + 7 CO2 + 14 NADP+ + Hexadecanoate (n-C16:0) in the cytosol. B-ketoacyl synthetase (palmitate, n-C16:0) (EC 2.3.1.41, 2.3.1.85), no gene assigned.

Respiratory chain
- D-Lactate + Menaquinone 6 => Pyruvate + Menaquinol 6 in the cytosol. LDH D1, no gene assigned. Closed in the default model.
- D-Lactate [cytosol] + Menaquinone 6 [cytosol] + 3.73989e-06 prot_Q8NRY8 => Pyruvate [cytosol] + Menaquinol 6 [cytosol]. LDH D1, no gene assigned.

Terpenoid Biosynthesis
- H+ + 2 Reduced ferredoxin + 2-C-methyl-D-erythritol 2,4-cyclodiphosphate => H2O + 2 Oxidized ferredoxin + 1-hydroxy-2-methyl-2-(E)-butenyl 4-diphosphate in the cytosol. 2-C-methyl-D-erythritol 2,4 cyclodiphosphate dehydratase (ferredoxin utilizing), no gene assigned. Closed in the default model.
- H+ [cytosol] + 2 Reduced ferredoxin [cytosol] + 2-C-methyl-D-erythritol 2,4-cyclodiphosphate [cytosol] + 1.46955e-05 prot_Q8NP12 => H2O [cytosol] + 2 Oxidized ferredoxin [cytosol] + 1-hydroxy-2-methyl-2-(E)-butenyl 4-diphosphate [cytosol]. 2-C-methyl-D-erythritol 2,4 cyclodiphosphate dehydratase (ferredoxin utilizing), no gene assigned.

Sugar Metabolism
- Maltoheptaose => Maltooligosyltrehalose in the cytosol. MOTS, no gene assigned.
- H2O + Maltooligosyltrehalose => Maltopentaose + Trehalose in the cytosol. MOTH, no gene assigned.

Oxidoreduction of electron transfer metabolites
- 4.5 H+ [cytosol] + NADH [cytosol] + Ubiquinone-8 [cytosol] => NAD+ [cytosol] + 3.5 H+ [extracellular space] + Ubiquinol-8 [cytosol]. NADH dehydrogenase (ubiquinone-8 & 3.5 protons) (EC 1.6.5.3), no gene assigned.
- H+ + NADPH + Succinyl-CoA => CoA + NADP+ + Succinic semialdehyde in the cytosol. Succinyl-coA reductase (NADPH) (EC 1.2.1.76), no gene assigned.

Glyoxylate Biosynthesis
- H+ + H2O + L 1 Pyrroline 3 hydroxy 5 carboxylate C5H6NO3 => L 4 Hydroxyglutamate semialdehyde C5H9NO4 in the cytosol. PHCHGS, no gene assigned.

Aromatic Compound degradation
- ATP + H2O + Phenol => 2 H+ + Phosphate + AMP + Phenylphosphate in the cytosol. Phenylphosphate synthase (EC 2.7.9.-), no gene assigned.
- H2O + CO2 + Phenylphosphate => H+ + Phosphate + 4-Hydroxybenzoate in the cytosol. Phenylphosphate carboxylase (EC 6.4.1.-), no gene assigned.

Phenylalanine metabolism
- H2O + FAD + D-phenylalanine => Ammonium + FADH2 + Phenylpyruvate in the cytosol. D Amino acid dehydrogenase  phe D, no gene assigned. Closed in the default model.
- H2O [cytosol] + FAD [cytosol] + D-phenylalanine [cytosol] + 2.71451e-06 prot_Q8NLD0 => Ammonium [cytosol] + FADH2 [cytosol] + Phenylpyruvate [cytosol]. D Amino acid dehydrogenase  phe D, no gene assigned.

Cofactor biosynthesis: Vitamin B12
- H+ + NADH + O2 + Precorrin 3 A => H2O + NAD+ + Precorrin 3B in the cytosol. Precorrin-3B synthase, no gene assigned. Closed in the default model.
- H+ [cytosol] + NADH [cytosol] + O2 [cytosol] + Precorrin 3 A [cytosol] + 3.66278e-05 prot_Q8NQF3 => H2O [cytosol] + NAD+ [cytosol] + Precorrin 3B [cytosol]. Precorrin-3B synthase, no gene assigned.

Amino Acid Metabolism
- H2O + NAD+ + L-Glutamate 5-semialdehyde => 2 H+ + NADH + L-Glutamate in the cytosol. PUTA3 (EC 1.2.1.88, 1.5.1.12), no gene assigned. Closed in the default model.
- H2O [cytosol] + NAD+ [cytosol] + L-Glutamate 5-semialdehyde [cytosol] + 1.43142e-05 prot_Q8NU48 => 2 H+ [cytosol] + NADH [cytosol] + L-Glutamate [cytosol]. PUTA3 (EC 1.2.1.88, 1.5.1.12), no gene assigned.

Pentose and glucuronate interconversions
- H+ [extracellular space] + Ribitol [extracellular space] => H+ [cytosol] + Ribitol [cytosol]. Ribitol transport in via proton symporter, no gene assigned.
- NAD+ + Ribitol => H+ + NADH + D-Ribulose in the cytosol. Ribitol dehydrogenase (EC 1.1.1.56), no gene assigned.

UREA CYCLE
- 2-Oxoglutarate + 2abut => L-Glutamate + 2-Oxobutanoate in the cytosol. Alanine Transaminase (EC 2.6.1.42), no gene assigned. Closed in the default model.
- 2-Oxoglutarate [cytosol] + 2abut [cytosol] + 1.1768e-05 prot_Q79VE5 => L-Glutamate [cytosol] + 2-Oxobutanoate [cytosol]. Alanine Transaminase (EC 2.6.1.42), no gene assigned.

Vitamin B12 and protoheme metabolism
- Co2+ + Sirohydrochlorin => 2 H+ + Cobalt-sirohydrochlorin in the cytosol. SCL, no gene assigned. Closed in the default model.
- Co2+ [cytosol] + Sirohydrochlorin [cytosol] + 0.000108363 prot_Q8NLX3 => 2 H+ [cytosol] + Cobalt-sirohydrochlorin [cytosol]. SCL_No1, no gene assigned.

Metabolism of other amino acids: Selenoamino acid metabolism
- ATP + tRNA(Met) + Selenomethionine => AMP + Diphosphate + Selenomethionyl-tRNA(Met) in the cytosol. Selenomethionine-tRNA ligase, no gene assigned. Closed in the default model.

Cofactor Metabolism
- Isochorismate + Succinic semialdehyde => Pyruvate + 2-Succinyl-6-hydroxy-2,4-cyclohexadiene-1-carboxylate in the cytosol. SHCHCS, no gene assigned.

SUCC transport
- ATP [cytosol] + H2O [cytosol] + Succinate [extracellular space] => H+ [cytosol] + ADP [cytosol] + Phosphate [cytosol] + Succinate [cytosol]. Succinate transport via ABC system, no gene assigned.

Folate biosynthesis
- 2 H+ + 2 NADPH + Folate => 2 NADP+ + 5,6,7,8-Tetrahydrofolate in the cytosol. 5,6,7,8-Tetrahydrofolate:NADP+ oxidoreductase (EC 1.5.1.3), no gene assigned. Closed in the default model.
- 2 H+ [cytosol] + 2 NADPH [cytosol] + Folate [cytosol] + 7.74518e-06 prot_Q8NS39 => 2 NADP+ [cytosol] + 5,6,7,8-Tetrahydrofolate [cytosol]. 5,6,7,8-Tetrahydrofolate:NADP+ oxidoreductase (EC 1.5.1.3), no gene assigned.

Nucleotide sugars metabolism
- dTDPglucose => Dtdp-galactose in the cytosol. UDPglucose 4-epimerase, no gene assigned.

Transport, ABC system
- ATP [cytosol] + H2O [cytosol] + Urea [extracellular space] => H+ [cytosol] + ADP [cytosol] + Phosphate [cytosol] + Urea [cytosol]. Urea transport via ABC system, no gene assigned.

Alternate Carbon and Nitrogen source, Amines and Polyamines Metabolism
- H2O [cytosol] + NADP+ [cytosol] + Betaine aldehyde [cytosol] + 1.976e-05 prot_Q8NSW9 => 2 H+ [cytosol] + NADPH [cytosol] + Glycine betaine [cytosol]. Betaine-aldehyde dehydrogenase (EC 1.2.1.8), no gene assigned.
- H2O [cytosol] + Creatinine [cytosol] + 4.47622e-06 prot_Q8NU64 => Ammonium [cytosol] + N-methylhydantoin [cytosol]. Creatinine iminohydrolase, no gene assigned.

ROS Detoxification
- 2 Hydrogen peroxide [cytosol] + 8.99864e-08 prot_Q8NTQ1 => 2 H2O [cytosol] + O2 [cytosol]. Catalase (EC 1.11.1.21, 1.11.1.6), no gene assigned.